Amino sugar and nucleotide sugar metabolism in Mycobacteroides franklinii
Subsystem of 948102.3 (emmamglass/ProbioticsAndWomensHealth), a genome-scale metabolic model of Mycobacteroides franklinii. It holds 12 reactions and 16 genes.
The model file names no subsystems; reactions are grouped by the subsystem or pathway that their identifiers have in BiGG, VMH, KEGG or MetaCyc, so a group may be only a fragment of its pathway.
The model names genes by KEGG entries, such as pth:PTH_2281. These are probably homologs, not this organism's own genes.

1. chitobiose N-acetylglucosaminohydrolase, EC 3.2.1.52
   Chitobiose + H2O ⇌ 2 N-Acetyl-beta-D-glucosamine  (cytosol)
   Genes: pth:PTH_2281 or sst:SSUST3_0785 or sru:SRU_0372 or rmr:Rmar_0925 or rbar:AWN76_000305 or srm:SRM_00449 or mste:MSTE_04635

2. UDP-N-acetylmuramate:NADP+ oxidoreductase, EC 1.1.1.158, 1.3.1.98
   UDP-MurNAc + NADP ⇌ NADPH + H+ + UDP-N-acetylglucosamine enolpyruvate  (cytosol)
   Genes: mste:MSTE_04239

3. UDP-N-acetylmuramate:NADP+ oxidoreductase, EC 1.1.1.158, 1.3.1.98
   UDP-MurNAc + NAD ⇌ NADH + H+ + UDP-N-acetylglucosamine enolpyruvate  (cytosol)
   Genes: mste:MSTE_04239

4. rxn07474, EC 2.6.1.87, 2.6.1.92
   UDP-L-Ara4O + L-Glutamate ⇌ UDP-L-Ara4N + 2-Oxoglutarate  (cytosol)
   Genes: dol:Dole_2465

5. N-Acetyl-D-glucosamine-6-phosphate amidohydrolase, EC 3.5.1.25
   N-Acetyl-D-glucosamine 6-phosphate + H2O ⇌ Acetate + D-Glucosamine phosphate  (cytosol)
   Genes: mabb:MASS_0358 or sals:SLNWT_0579

6. Phosphoglucosamine Mutase, EC 5.4.2.10
   D-Glucosamine phosphate ⇌ D-Glucosamine1-phosphate  (cytosol)
   Genes: mche:BB28_19220

7. Glucosamine-1-Phosphate N-Acetyltransferase, EC 2.3.1.157
   D-Glucosamine1-phosphate + Acetyl-CoA → CoA + H+ + N-Acetyl-D-glucosamine1-phosphate  (cytosol)
   Genes: miz:BAB75_06095

8. Udp-N-Acetylglucosamine Diphosphorylase, EC 2.7.7.23
   N-Acetyl-D-glucosamine1-phosphate + UTP ⇌ PPi + UDP-N-acetylglucosamine  (cytosol)
   Genes: miz:BAB75_06095

9. Phosphoenolpyruvate:Udp-N-Acetyl-D-Glucosamine 1-Carboxyvinyl-Transferase, EC 2.5.1.7
   UDP-N-acetylglucosamine + Phosphoenolpyruvate → UDP-N-acetylglucosamine enolpyruvate + Phosphate  (cytosol)
   Genes: msao:MYCSP_06450

10. Atp:D-Glucosamine 6-Phosphotransferase, EC 2.7.1.1, 2.7.1.8
   GLUM + ATP ⇌ ADP + H+ + D-Glucosamine phosphate  (cytosol)
   Genes: miz:BAB75_02340

11. CDP-4-dehydro-3,6-dideoxy-D-glucose:NAD+ 3-oxydoreductase, EC 1.17.1.1
   CDP-4-dehydro-3,6-dideoxy-D-glucose + H2O + NAD ⇌ CDP-4-dehydro-6-deoxy-D-glucose + NADH + H+  (cytosol)
   Genes: acu:Atc_1922

12. CDP-4-dehydro-3,6-dideoxy-D-glucose:NADP+ 3-oxydoreductase, EC 1.17.1.1
   H2O + NADP + CDP-4-dehydro-3,6-dideoxy-D-glucose ⇌ NADPH + H+ + CDP-4-dehydro-6-deoxy-D-glucose  (cytosol)
   Genes: acu:Atc_1922